Pathway: Carbon metabolism - Alloalcanivorax dieselolei
KEGG pathway adi01200
Organism: Alloalcanivorax dieselolei (Prokaryotes > Bacteria > other Gammaproteobacteria > Alloalcanivorax)
Projected from a reference pathway through KEGG orthologs, so not all of it need apply to this organism.
Class: Pathway map

Carbon metabolism is the most basic aspect of life. This map presents an overall view of central carbon metabolism, where the number of carbons is shown for each compound denoted by a circle, excluding a cofactor (CoA, CoM, THF, or THMPT) that is replaced by an asterisk. The map contains carbon utilization pathways of glycolysis (map00010), pentose phosphate pathway (map00030), and citrate cycle (map00020), and six known carbon fixation pathways (map00710 and map00720) as well as some pathways of methane metabolism (map00680). The six carbon fixation pathways are: (1) reductive pentose phosphate cycle (Calvin cycle) in plants and cyanobacteria that perform oxygenic photosynthesis, (2) reductive citrate cycle in photosynthetic green sulfur bacteria and some chemolithoautotrophs, (3) 3-hydroxypropionate bi-cycle in photosynthetic green nonsulfur bacteria, two variants of 4-hydroxybutyrate pathways in Crenarchaeota called (4) hydroxypropionate-hydroxybutyrate cycle and (5) dicarboxylate-hydroxybutyrate cycle, and (6) reductive acetyl-CoA pathway in methanogenic bacteria.

Citrate cycle (TCA cycle, Krebs cycle) (module M00009, complete in this genome):
(1) Acetyl-CoA + Oxaloacetate <=> Citrate. Citrate + CoA <=> Acetyl-CoA + H2O + Oxaloacetate (R00351, EC 2.3.3.1, 2.3.3.5). Catalysed by citrate synthase: B5T_01500, B5T_01681, gltA (B5T_02688), B5T_03090; 2-methylcitrate synthase: prpC (B5T_02361).
(2) Citrate => Isocitrate. Citrate <=> cis-Aconitate + H2O (R01325, EC 4.2.1.3). Catalysed by aconitate hydratase 2 / 2-methylisocitrate dehydratase: acnB (B5T_02397); aconitate hydratase A / 2-methylisocitrate dehydratase: acnA2 (B5T_03302). Then: Isocitrate <=> cis-Aconitate + H2O (R01900, EC 4.2.1.3). Catalysed by aconitate hydratase 2 / 2-methylisocitrate dehydratase: acnB; aconitate hydratase A / 2-methylisocitrate dehydratase: acnA2. Alternatively: Citrate <=> Isocitrate (R01324, EC 4.2.1.3). Catalysed by aconitate hydratase 2 / 2-methylisocitrate dehydratase: acnB; aconitate hydratase A / 2-methylisocitrate dehydratase: acnA2.
(3) Isocitrate => 2-Oxoglutarate. Isocitrate + NADP+ <=> Oxalosuccinate + NADPH + H+ (R01899, EC 1.1.1.42). Catalysed by isocitrate dehydrogenase: icdA (B5T_01981). Then: Oxalosuccinate <=> 2-Oxoglutarate + CO2 (R00268, EC 1.1.1.42). Catalysed by isocitrate dehydrogenase: icdA. Alternatively: Isocitrate + NADP+ <=> 2-Oxoglutarate + CO2 + NADPH + H+ (R00267, EC 1.1.1.42). Catalysed by isocitrate dehydrogenase: icdA. Alternatively: Isocitrate + NAD+ <=> 2-Oxoglutarate + CO2 + NADH + H+ (R00709, EC 1.1.1.41). Catalysed by isocitrate dehydrogenase (NAD+): icd (B5T_00711).
(4) 2-Oxoglutarate + Enzyme N6-(lipoyl)lysine => [Dihydrolipoyllysine-residue succinyltransferase] S-succinyldihydrolipoyllysine. 2-Oxoglutarate + Thiamin diphosphate <=> 3-Carboxy-1-hydroxypropyl-ThPP + CO2 (R00621, EC 1.2.4.2). Catalysed by 2-oxoglutarate dehydrogenase E1 component: sucA (B5T_02683). Then: 3-Carboxy-1-hydroxypropyl-ThPP + Enzyme N6-(lipoyl)lysine <=> [Dihydrolipoyllysine-residue succinyltransferase] S-succinyldihydrolipoyllysine + Thiamin diphosphate (R03316, EC 1.2.4.2). Catalysed by 2-oxoglutarate dehydrogenase E1 component: sucA. Alternatively: 2-Oxoglutarate + Enzyme N6-(lipoyl)lysine <=> [Dihydrolipoyllysine-residue succinyltransferase] S-succinyldihydrolipoyllysine + CO2 (R01700, EC 1.2.4.2). Catalysed by 2-oxoglutarate dehydrogenase E1 component: sucA.
(5) [Dihydrolipoyllysine-residue succinyltransferase] S-succinyldihydrolipoyllysine => Succinyl-CoA + Enzyme N6-(dihydrolipoyl)lysine. Succinyl-CoA + Enzyme N6-(dihydrolipoyl)lysine <=> CoA + [Dihydrolipoyllysine-residue succinyltransferase] S-succinyldihydrolipoyllysine (R02570, EC 2.3.1.61). Catalysed by 2-oxoglutarate dehydrogenase E2 component (dihydrolipoamide succinyltransferase): sucB (B5T_02682).
(6) Enzyme N6-(dihydrolipoyl)lysine => Enzyme N6-(lipoyl)lysine. Enzyme N6-(dihydrolipoyl)lysine + NAD+ <=> Enzyme N6-(lipoyl)lysine + NADH + H+ (R07618, EC 1.8.1.4). Catalysed by dihydrolipoyl dehydrogenase: lpdG (B5T_02681).
(7) Succinyl-CoA <=> Succinate. ATP + Succinate + CoA <=> ADP + Orthophosphate + Succinyl-CoA (R00405, EC 6.2.1.5). Catalysed by succinyl-CoA synthetase alpha subunit: sucD (B5T_02679); succinyl-CoA synthetase beta subunit: sucC (B5T_02680).
(8) Succinate <=> Fumarate. Quinone + Succinate <=> Hydroquinone + Fumarate (R02164, EC 1.3.5.1). Catalysed by succinate dehydrogenase flavoprotein subunit: sdhA (B5T_02685); succinate dehydrogenase iron-sulfur subunit: sdhB (B5T_02684); succinate dehydrogenase cytochrome b subunit: sdhC (B5T_02687); succinate dehydrogenase membrane anchor subunit: sdhD (B5T_02686).
(9) Fumarate <=> (S)-Malate. (S)-Malate <=> Fumarate + H2O (R01082, EC 4.2.1.2). Catalysed by fumarate hydratase, class I: fumA (B5T_02579); fumarate hydratase, class II: fumC (B5T_04443).
(10) (S)-Malate <=> Oxaloacetate. (S)-Malate + NAD+ <=> Oxaloacetate + NADH + H+ (R00342, EC 1.1.1.37). Catalysed by malate dehydrogenase: mdh (B5T_02434).

Methylcitrate cycle (module M00982, complete in this genome):
(1) Oxaloacetate + Propanoyl-CoA <=> 2-Methylcitrate. 2-Methylcitrate + CoA <=> Propanoyl-CoA + Oxaloacetate + H2O (R00931, EC 2.3.3.5). Catalysed by 2-methylcitrate synthase: prpC.
(2) 2-Methylcitrate => 2-Methyl-trans-aconitate. 2-Methylcitrate <=> 2-Methyl-trans-aconitate + H2O (R11263, EC 4.2.1.117). Catalysed by 2-methylcitrate dehydratase (2-methyl-trans-aconitate forming): acnA (B5T_02360).
(3) 2-Methyl-trans-aconitate <=> (Z)-But-2-ene-1,2,3-tricarboxylate (R11264, EC 5.3.3.-). Catalysed by 2-methylaconitate isomerase: B5T_02358.
  Alternative to steps 2-3: 2-Methylcitrate => (Z)-But-2-ene-1,2,3-tricarboxylate. 2-Methylcitrate <=> (Z)-But-2-ene-1,2,3-tricarboxylate + H2O (R04424, EC 4.2.1.79). Catalysed by 2-methylcitrate dehydratase: prpD (B5T_02357), B5T_03082.
(4) (Z)-But-2-ene-1,2,3-tricarboxylate <=> (2S,3R)-3-Hydroxybutane-1,2,3-tricarboxylate. (2S,3R)-3-Hydroxybutane-1,2,3-tricarboxylate <=> (Z)-But-2-ene-1,2,3-tricarboxylate + H2O (R04425, EC 4.2.1.99). Catalysed by aconitate hydratase 2 / 2-methylisocitrate dehydratase: acnB; aconitate hydratase A / 2-methylisocitrate dehydratase: acnA2.
(5) (2S,3R)-3-Hydroxybutane-1,2,3-tricarboxylate <=> Succinate. (2S,3R)-3-Hydroxybutane-1,2,3-tricarboxylate <=> Pyruvate + Succinate (R00409, EC 4.1.3.30). Catalysed by isocitrate/methylisocitrate lyase: aceA (B5T_03382); methylisocitrate lyase: prpB (B5T_02362).
(6) Succinate <=> Fumarate. Reaction R02164 (sdhA, sdhB, sdhC, sdhD), as in step 8 of module M00009.
(7) Fumarate <=> (S)-Malate. Reaction R01082 (fumA, fumC), as in step 9 of module M00009.
(8) (S)-Malate <=> Oxaloacetate. Reaction R00342 (mdh), as in step 10 of module M00009.

Pentose phosphate pathway, non-oxidative phase, fructose-6P => ribose-5P (module M00007, complete in this genome):
(1) D-Fructose 6-phosphate + D-Glyceraldehyde 3-phosphate <=> D-Erythrose 4-phosphate + D-Xylulose 5-phosphate (R01067, EC 2.2.1.1). Catalysed by transketolase: tktA (B5T_00263).
(2) D-Erythrose 4-phosphate + D-Fructose 6-phosphate <=> Sedoheptulose 7-phosphate + D-Glyceraldehyde 3-phosphate. Sedoheptulose 7-phosphate + D-Glyceraldehyde 3-phosphate <=> D-Erythrose 4-phosphate + D-Fructose 6-phosphate (R08575, EC 2.2.1.2). Catalysed by transaldolase: talB (B5T_02461).
(3) Sedoheptulose 7-phosphate + D-Glyceraldehyde 3-phosphate <=> D-Ribose 5-phosphate + D-Xylulose 5-phosphate (R01641, EC 2.2.1.1). Catalysed by transketolase: tktA.
(4) D-Xylulose 5-phosphate <=> D-Ribulose 5-phosphate. D-Ribulose 5-phosphate <=> D-Xylulose 5-phosphate (R01529, EC 5.1.3.1). Catalysed by ribulose-phosphate 3-epimerase: rpe (B5T_00984).
(5) D-Ribulose 5-phosphate <=> D-Ribose 5-phosphate. D-Ribose 5-phosphate <=> D-Ribulose 5-phosphate (R01056, EC 5.3.1.6). Catalysed by ribose 5-phosphate isomerase A: rpiA (B5T_00272).

Glyoxylate cycle (module M00012, complete in this genome):
(1) Acetyl-CoA + Oxaloacetate <=> Citrate. Reaction R00351 (B5T_01500, B5T_01681, gltA, B5T_03090, prpC), as in step 1 of module M00009.
(2) Citrate => cis-Aconitate. Reaction R01325 (acnB, acnA2), as in step 2 of module M00009.
(3) cis-Aconitate => Isocitrate. Reaction R01900 (acnB, acnA2), as in step 2 of module M00009.
(4) Isocitrate => Glyoxylate. Isocitrate <=> Succinate + Glyoxylate (R00479, EC 4.1.3.1). Catalysed by isocitrate/methylisocitrate lyase: aceA.
(5) Acetyl-CoA + Glyoxylate <=> (S)-Malate. (S)-Malate + CoA <=> Acetyl-CoA + H2O + Glyoxylate (R00472, EC 2.3.3.9). Catalysed by malate synthase: glcB (B5T_01960).
(6) (S)-Malate <=> Oxaloacetate. Reaction R00342 (mdh), as in step 10 of module M00009.

Glycine cleavage system (module M00621, complete in this genome):
(1) Glycine + Lipoylprotein <=> [Protein]-S8-aminomethyldihydrolipoyllysine + CO2 (R03425, EC 1.4.4.2). Catalysed by glycine cleavage system P protein (glycine dehydrogenase) subunit 1: gcvP-2 (B5T_00298); glycine cleavage system P protein (glycine dehydrogenase) subunit 2: gcvP-1 (B5T_00299).
(2) [Protein]-S8-aminomethyldihydrolipoyllysine + Tetrahydrofolate <=> Dihydrolipoylprotein + 5,10-Methylenetetrahydrofolate + Ammonia (R04125, EC 2.1.2.10). Catalysed by glycine cleavage system T protein (aminomethyltransferase): gcvT (B5T_00296).
(3) Dihydrolipoylprotein => Lipoylprotein. Dihydrolipoylprotein + NAD+ <=> Lipoylprotein + NADH + H+ (R03815, EC 1.8.1.4). Catalysed by dihydrolipoyl dehydrogenase: lpdG.
(4) From the substrate of step 2: Glycine + Tetrahydrofolate => Ammonia + 5,10-Methylenetetrahydrofolate. Glycine + Tetrahydrofolate + NAD+ <=> 5,10-Methylenetetrahydrofolate + Ammonia + CO2 + NADH + H+ (R01221, EC 1.4.1.27). Catalysed by glycine cleavage system P protein (glycine dehydrogenase) subunit 1: gcvP-2; glycine cleavage system P protein (glycine dehydrogenase) subunit 2: gcvP-1; dihydrolipoyl dehydrogenase: lpdG; glycine cleavage system T protein (aminomethyltransferase): gcvT; glycine cleavage system H protein: gcvH (B5T_00297).

Serine biosynthesis, glycerate-3P => serine (module M00020, complete in this genome):
(1) 3-Phospho-D-glycerate => 3-Phosphonooxypyruvate. 3-Phospho-D-glycerate + NAD+ <=> 3-Phosphonooxypyruvate + NADH + H+ (R01513, EC 1.1.1.95). Catalysed by D-3-phosphoglycerate dehydrogenase / 2-oxoglutarate reductase: serA (B5T_00024), B5T_03087.
(2) 3-Phosphonooxypyruvate => O-Phospho-L-serine. O-Phospho-L-serine + 2-Oxoglutarate <=> 3-Phosphonooxypyruvate + L-Glutamate (R04173, EC 2.6.1.52). Catalysed by phosphoserine aminotransferase: serC (B5T_02979).
(3) O-Phospho-L-serine => L-Serine. O-Phospho-L-serine + H2O <=> L-Serine + Orthophosphate (R00582, EC 3.1.3.3). Catalysed by phosphoserine phosphatase: serB (B5T_00586); phosphoserine / homoserine phosphotransferase: thrH (B5T_02235).

Reductive pentose phosphate cycle (Calvin cycle) (module M00165, partly present):
(1) CO2 + D-Ribulose 1,5-bisphosphate => 3-Phospho-D-glycerate. Reaction R00024. No gene is listed for this step.
(2) 3-Phospho-D-glycerate <=> 3-Phospho-D-glyceroyl phosphate. ATP + 3-Phospho-D-glycerate <=> ADP + 3-Phospho-D-glyceroyl phosphate (R01512, EC 2.7.2.3). Catalysed by phosphoglycerate kinase: pgk (B5T_00265).
(3) 3-Phospho-D-glyceroyl phosphate <=> D-Glyceraldehyde 3-phosphate. D-Glyceraldehyde 3-phosphate + Orthophosphate + NAD+ <=> 3-Phospho-D-glyceroyl phosphate + NADH + H+ (R01061, EC 1.2.1.12). Catalysed by glyceraldehyde 3-phosphate dehydrogenase (phosphorylating): gap (B5T_00264), gapA (B5T_01839).
(4) D-Glyceraldehyde 3-phosphate <=> Glycerone phosphate (R01015, EC 5.3.1.1). Catalysed by triosephosphate isomerase (TIM): tpiA (B5T_03862).
(5) D-Glyceraldehyde 3-phosphate + Glycerone phosphate <=> D-Fructose 1,6-bisphosphate. D-Fructose 1,6-bisphosphate <=> Glycerone phosphate + D-Glyceraldehyde 3-phosphate (R01068, EC 4.1.2.13). Catalysed by fructose-bisphosphate aldolase, class II: fda (B5T_00266).
(6) D-Fructose 1,6-bisphosphate => D-Fructose 6-phosphate. Reaction R00762. No gene is listed for this step.
(7) D-Fructose 6-phosphate + D-Glyceraldehyde 3-phosphate <=> D-Erythrose 4-phosphate + D-Xylulose 5-phosphate. Reaction R01067 (tktA), as in step 1 of module M00007.
(8) D-Erythrose 4-phosphate + Glycerone phosphate => Sedoheptulose 1,7-bisphosphate. Sedoheptulose 1,7-bisphosphate <=> Glycerone phosphate + D-Erythrose 4-phosphate (R01829, EC 4.1.2.13). Catalysed by fructose-bisphosphate aldolase, class II: fda.
(9) From the product of step 7: D-Erythrose 4-phosphate + D-Fructose 6-phosphate <=> Sedoheptulose 7-phosphate + D-Glyceraldehyde 3-phosphate. Reaction R08575 (talB), as in step 2 of module M00007.
(10) From the product of step 8: Sedoheptulose 1,7-bisphosphate => Sedoheptulose 7-phosphate. Reaction R01845. No gene is listed for this step.
(11) Sedoheptulose 7-phosphate + D-Glyceraldehyde 3-phosphate <=> D-Ribose 5-phosphate + D-Xylulose 5-phosphate. Reaction R01641 (tktA), as in step 3 of module M00007.
(12) D-Ribose 5-phosphate <=> D-Ribulose 5-phosphate. Reaction R01056 (rpiA), as in step 5 of module M00007.
(13) From the product of step 11: D-Xylulose 5-phosphate <=> D-Ribulose 5-phosphate. Reaction R01529 (rpe), as in step 4 of module M00007.
(14) D-Ribulose 5-phosphate => D-Ribulose 1,5-bisphosphate. Reaction R01523. No gene is listed for this step.

Glycolysis (Embden-Meyerhof pathway), glucose => pyruvate (module M00001, partly present):
(1) alpha-D-Glucose => alpha-D-Glucose 6-phosphate. Reaction R01786 or R02189 or R09085. No gene is listed for this step.
(2) alpha-D-Glucose 6-phosphate <=> D-Fructose 6-phosphate (R13199, EC 5.3.1.9). Catalysed by glucose-6-phosphate isomerase: pgi (B5T_01748).
(3) D-Fructose 6-phosphate => D-Fructose 1,6-bisphosphate. ATP + D-Fructose 6-phosphate <=> ADP + D-Fructose 1,6-bisphosphate (R00756, EC 2.7.1.11). Catalysed by ATP-dependent phosphofructokinase / diphosphate-dependent phosphofructokinase: pfkA (B5T_01043).
(4) D-Fructose 1,6-bisphosphate <=> Glycerone phosphate + D-Glyceraldehyde 3-phosphate. Reaction R01068 (fda), as in step 5 of module M00165.
(5) Glycerone phosphate <=> D-Glyceraldehyde 3-phosphate. Reaction R01015 (tpiA), as in step 4 of module M00165.
(6) D-Glyceraldehyde 3-phosphate <=> 3-Phospho-D-glyceroyl phosphate. Reaction R01061 (gap, gapA), as in step 3 of module M00165.
(7) 3-Phospho-D-glyceroyl phosphate <=> 3-Phospho-D-glycerate. Reaction R01512 (pgk), as in step 2 of module M00165.
(8) 3-Phospho-D-glycerate <=> 2-Phospho-D-glycerate. 2-Phospho-D-glycerate <=> 3-Phospho-D-glycerate (R01518, EC 5.4.2.11). Catalysed by 2,3-bisphosphoglycerate-dependent phosphoglycerate mutase: gpm (B5T_03000).
(9) 2-Phospho-D-glycerate <=> Phosphoenolpyruvate. 2-Phospho-D-glycerate <=> Phosphoenolpyruvate + H2O (R00658, EC 4.2.1.11). Catalysed by enolase 1/2/3: eno (B5T_01943).
(10) Phosphoenolpyruvate => Pyruvate. Reaction R00200. No gene is listed for this step.

Formaldehyde assimilation, serine pathway (module M00346, partly present):
(1) Glycine => L-Serine. 5,10-Methylenetetrahydrofolate + Glycine + H2O <=> Tetrahydrofolate + L-Serine (R00945, EC 2.1.2.1). Catalysed by glycine hydroxymethyltransferase: glyA (B5T_00815).
(2) L-Serine => Hydroxypyruvate. Reaction R00588. No gene is listed for this step.
(3) Hydroxypyruvate => D-Glycerate. D-Glycerate + NAD+ <=> Hydroxypyruvate + NADH + H+ (R01388, EC 1.1.1.29). Catalysed by glycerate dehydrogenase: hprA (B5T_04165).
(4) D-Glycerate => 2-Phospho-D-glycerate. D-Glycerate + ATP <=> 2-Phospho-D-glycerate + ADP (R08572, EC 2.7.1.165). Catalysed by glycerate 2-kinase: B5T_04213.
(5) 2-Phospho-D-glycerate <=> Phosphoenolpyruvate. Reaction R00658 (eno), as in step 9 of module M00001.
(6) Phosphoenolpyruvate => Oxaloacetate. Orthophosphate + Oxaloacetate <=> H2O + Phosphoenolpyruvate + CO2 (R00345, EC 4.1.1.31). Catalysed by phosphoenolpyruvate carboxylase: ppc (B5T_03337).
(7) Oxaloacetate <=> (S)-Malate. Reaction R00342 (mdh), as in step 10 of module M00009.
(8) (S)-Malate => L-Malyl-CoA. Reaction R01256. No gene is listed for this step.
(9) L-Malyl-CoA <=> Glyoxylate. Reaction R00473. No gene is listed for this step.
(10) Glyoxylate => Glycine. Reaction R00588. No gene is listed for this step.

Further reactions:
  Acetyl-CoA => Malonyl-CoA. ATP + Acetyl-CoA + HCO3- <=> ADP + Orthophosphate + Malonyl-CoA (R00742, EC 6.4.1.2). Catalysed by acetyl-CoA carboxylase, biotin carboxylase subunit: accC (B5T_01016); acetyl-CoA carboxylase carboxyl transferase subunit alpha: accA (B5T_01937); acetyl-CoA carboxylase carboxyl transferase subunit beta: accD (B5T_02631); acetyl-CoA carboxylase biotin carboxyl carrier protein: accB (B5T_01017).
  3-Hydroxypropionyl-CoA => Propenoyl-CoA. 3-Hydroxypropionyl-CoA <=> Propenoyl-CoA + H2O (R03045, EC 4.2.1.17). Catalysed by 3-hydroxyacyl-CoA dehydrogenase / enoyl-CoA hydratase / 3-hydroxybutyryl-CoA epimerase: fadB3 (B5T_02905); 3-hydroxyacyl-CoA dehydrogenase / enoyl-CoA hydratase / 3-hydroxybutyryl-CoA epimerase / enoyl-CoA isomerase: fadB (B5T_01517).
  Crotonoyl-CoA <=> (S)-3-Hydroxybutanoyl-CoA. (S)-3-Hydroxybutanoyl-CoA <=> Crotonoyl-CoA + H2O (R03026, EC 4.2.1.17). Catalysed by 3-hydroxyacyl-CoA dehydrogenase / enoyl-CoA hydratase / 3-hydroxybutyryl-CoA epimerase: fadB3; 3-hydroxyacyl-CoA dehydrogenase / enoyl-CoA hydratase / 3-hydroxybutyryl-CoA epimerase / enoyl-CoA isomerase: fadB.
  (S)-3-Hydroxybutanoyl-CoA <=> Acetoacetyl-CoA. (S)-3-Hydroxybutanoyl-CoA + NAD+ <=> Acetoacetyl-CoA + NADH + H+ (R01975, EC 1.1.1.35). Catalysed by 3-hydroxyacyl-CoA dehydrogenase / enoyl-CoA hydratase / 3-hydroxybutyryl-CoA epimerase: fadB3; 3-hydroxyacyl-CoA dehydrogenase / enoyl-CoA hydratase / 3-hydroxybutyryl-CoA epimerase / enoyl-CoA isomerase: fadB; 3-hydroxyacyl-CoA dehydrogenase: B5T_01660.
  Acetoacetyl-CoA <=> Acetyl-CoA. 2 Acetyl-CoA <=> CoA + Acetoacetyl-CoA (R00238, EC 2.3.1.16, 2.3.1.9). Catalysed by acetyl-CoA C-acetyltransferase: B5T_00675, B5T_00698, B5T_01459, B5T_01614, B5T_02068, fadA (B5T_02906), atoB (B5T_03038), fadAx (B5T_03372), B5T_04210.
  Pyruvate => Phosphoenolpyruvate. ATP + Pyruvate + H2O <=> AMP + Phosphoenolpyruvate + Orthophosphate (R00199, EC 2.7.9.2). Catalysed by pyruvate, water dikinase: ppsA (B5T_02354).
  Acetoacetyl-CoA <=> (R)-3-Hydroxybutanoyl-CoA. (R)-3-Hydroxybutanoyl-CoA + NADP+ <=> Acetoacetyl-CoA + NADPH + H+ (R01977, EC 1.1.1.36). Catalysed by acetoacetyl-CoA reductase: B5T_04117.
  (R)-3-Hydroxybutanoyl-CoA <=> Crotonoyl-CoA. (R)-3-Hydroxybutanoyl-CoA <=> Crotonoyl-CoA + H2O (R03027, EC 4.2.1.55). Catalysed by 3-hydroxybutyryl-CoA dehydratase: B5T_04119.
  Hydrogen peroxide => Oxygen. 2 Hydrogen peroxide <=> Oxygen + 2 H2O (R00009, EC 1.11.1.6). Catalysed by catalase: B5T_04271.
  Acetate => Acetyl-CoA. ATP + Acetate + CoA <=> AMP + Diphosphate + Acetyl-CoA (R00235, EC 6.2.1.1). Catalysed by acetyl-CoA synthetase: B5T_00529, acsA (B5T_03848).
  10-Formyltetrahydrofolate => 5,10-Methenyltetrahydrofolate. 5,10-Methenyltetrahydrofolate + H2O <=> 10-Formyltetrahydrofolate + H+ (R01655, EC 3.5.4.9). Catalysed by methylenetetrahydrofolate dehydrogenase (NADP+) / methenyltetrahydrofolate cyclohydrolase: hmd (B5T_02383).
  5,10-Methenyltetrahydrofolate => 5,10-Methylenetetrahydrofolate. 5,10-Methylenetetrahydrofolate + NADP+ <=> 5,10-Methenyltetrahydrofolate + NADPH (R01220, EC 1.5.1.5). Catalysed by methylenetetrahydrofolate dehydrogenase (NADP+) / methenyltetrahydrofolate cyclohydrolase: hmd.
  5,10-Methylenetetrahydrofolate => 5-Methyltetrahydrofolate. 5-Methyltetrahydrofolate + NAD+ <=> 5,10-Methylenetetrahydrofolate + NADH + H+ (R07168, EC 1.5.1.54). Catalysed by methylenetetrahydrofolate reductase (NADH): metF (B5T_00251).
  3-Oxopropanoate => Acetyl-CoA. 3-Oxopropanoate + CoA + NAD+ <=> Acetyl-CoA + CO2 + NADH + H+ (R00705, EC 1.2.1.18, 1.2.1.27). Catalysed by malonate-semialdehyde dehydrogenase (acetylating) / methylmalonate-semialdehyde dehydrogenase: mmsA (B5T_04300).
  3-Oxopropanoate => Acetyl-CoA. 3-Oxopropanoate + CoA + NADP+ <=> Acetyl-CoA + CO2 + NADPH + H+ (R00706, EC 1.2.1.18). Catalysed by malonate-semialdehyde dehydrogenase (acetylating) / methylmalonate-semialdehyde dehydrogenase: mmsA.
  Oxaloacetate => Phosphoenolpyruvate. ATP + Oxaloacetate <=> ADP + Phosphoenolpyruvate + CO2 (R00341, EC 4.1.1.49). Catalysed by phosphoenolpyruvate carboxykinase (ATP): pckA (B5T_00543).
  (S)-Malate <=> Pyruvate + CO2. (S)-Malate + NADP+ <=> Pyruvate + CO2 + NADPH + H+ (R00216, EC 1.1.1.40). Catalysed by malate dehydrogenase (oxaloacetate-decarboxylating)(NADP+): maeB3 (B5T_01666), maeB (B5T_03986).
  L-Serine => O-Acetyl-L-serine. L-Serine + Acetyl-CoA <=> O-Acetyl-L-serine + CoA (R00586, EC 2.3.1.30). Catalysed by serine O-acetyltransferase: cysE (B5T_03665).
  D-Ribose 5-phosphate <=> 5-Phospho-alpha-D-ribose 1-diphosphate. ATP + D-Ribose 5-phosphate <=> AMP + 5-Phospho-alpha-D-ribose 1-diphosphate (R01049, EC 2.7.6.1). Catalysed by ribose-phosphate pyrophosphokinase: B5T_03631.
  Pyruvate => Acetyl-CoA. Pyruvate + CoA + NAD+ <=> Acetyl-CoA + CO2 + NADH + H+ (R00209, EC 1.2.1.104). Catalysed by pyruvate dehydrogenase E1 component: aceE (B5T_03459); dihydrolipoyl dehydrogenase: lpdG; pyruvate dehydrogenase E2 component (dihydrolipoyllysine-residue acetyltransferase): aceF (B5T_03458).
  2-Oxoglutarate => Succinyl-CoA. 2-Oxoglutarate + CoA + NAD+ <=> Succinyl-CoA + CO2 + NADH + H+ (R08549, EC 1.2.1.105). Catalysed by 2-oxoglutarate dehydrogenase E1 component: sucA; dihydrolipoyl dehydrogenase: lpdG; 2-oxoglutarate dehydrogenase E2 component (dihydrolipoamide succinyltransferase): sucB.
  alpha-D-Glucose 6-phosphate <=> beta-D-Fructose 6-phosphate (R02740, EC 5.3.1.9). Catalysed by glucose-6-phosphate isomerase: pgi.
  L-Serine => Ammonia + Pyruvate. L-Serine <=> Pyruvate + Ammonia (R00220, EC 4.3.1.19). Catalysed by threonine dehydratase: ilvA (B5T_00279).
  Formate => CO2. Formate + NAD+ <=> H+ + CO2 + NADH (R00519, EC 1.17.1.9). Catalysed by formate dehydrogenase major subunit: fdsA (B5T_02940); formate dehydrogenase iron-sulfur subunit: fdsB (B5T_02941); formate dehydrogenase subunit delta: B5T_02939; formate dehydrogenase subunit gamma: fdsG (B5T_02942).
  Formaldehyde => Formate. S-Formylglutathione + H2O <=> Formate + Glutathione (R00527, EC 3.1.2.12). Catalysed by S-formylglutathione hydrolase: B5T_00247.
  Formaldehyde => Formate. Formaldehyde + NAD+ + H2O <=> Formate + NADH + H+ (R00604, EC 1.2.1.46). Catalysed by glutathione-independent formaldehyde dehydrogenase: B5T_01495.
  Formaldehyde => Formate. S-(Hydroxymethyl)glutathione + NAD+ <=> S-Formylglutathione + NADH + H+ (R06983, EC 1.1.1.284). Catalysed by S-(hydroxymethyl)glutathione dehydrogenase / alcohol dehydrogenase: adhC (B5T_00248).
  Formamide => Formate + Ammonia. Formamide + H2O <=> Formate + Ammonia (R00524, EC 3.5.1.49). Catalysed by formamidase: amiF (B5T_00747), fmdA (B5T_01055).
  D-Glucono-1,5-lactone => D-Gluconic acid. D-Glucono-1,5-lactone + H2O <=> D-Gluconic acid (R01519, EC 3.1.1.17). Catalysed by gluconolactonase: B5T_01627.

Modules complete in this genome:
  Serine biosynthesis, glycerate-3P => serine (M00020)
  Citrate cycle, first carbon oxidation, oxaloacetate => 2-oxoglutarate (M00010)
  Citrate cycle, second carbon oxidation, 2-oxoglutarate => oxaloacetate (M00011)
  Glyoxylate cycle (M00012)
  PRPP biosynthesis, ribose-5P => PRPP (M00005)
  Pentose phosphate pathway, non-oxidative phase, fructose-6P => ribose-5P (M00007)
  Citrate cycle (TCA cycle, Krebs cycle) (M00009)
  Glycine cleavage system (M00621)
  CAM (Crassulacean acid metabolism), dark (M00168)
  Pyruvate oxidation, pyruvate => acetyl-CoA (M00307)
  Methylcitrate cycle (M00982)
